A KEGG organism pathway
Organism: Staphylococcus aureus subsp. aureus MRSA252 (MRSA) (Prokaryotes > Bacteria > Bacilli > Staphylococcus)
Genes are placed on KEGG's reference pathway by orthology. The organism may not use every step.

Reactions:
* Chloroacetaldehyde => Chloroacetic acid. Chloroacetaldehyde + NAD+ + H2O <=> Chloroacetic acid + NADH + H+ (R05286, EC 1.2.1.3). Catalysed by aldehyde dehydrogenase (NAD+): SAR0169, SAR2210.
* trans-3-Chloro-2-propene-1-ol => trans-3-Chloroallyl aldehyde. trans-3-Chloro-2-propene-1-ol + NAD+ <=> trans-3-Chloroallyl aldehyde + NADH + H+ (R05233, EC 1.1.1.1). Catalysed by acetaldehyde dehydrogenase / alcohol dehydrogenase: adhE (SAR0150); alcohol dehydrogenase, propanol-preferring: adhA (SAR0613).
* trans-3-Chloroallyl aldehyde => trans-3-Chloroacrylic acid. trans-3-Chloroallyl aldehyde + H2O <=> trans-3-Chloroacrylic acid + 2 H+ (R05237, EC 1.2.1.3). Catalysed by aldehyde dehydrogenase (NAD+): SAR0169, SAR2210.
* cis-3-Chloro-2-propene-1-ol => cis-3-Chloroallyl aldehyde. cis-3-Chloro-2-propene-1-ol + NAD+ <=> cis-3-Chloroallyl aldehyde + NADH + H+ (R05234, EC 1.1.1.1). Catalysed by acetaldehyde dehydrogenase / alcohol dehydrogenase: adhE; alcohol dehydrogenase, propanol-preferring: adhA.
* cis-3-Chloroallyl aldehyde => cis-3-Chloroacrylic acid. cis-3-Chloroallyl aldehyde + H2O <=> cis-3-Chloroacrylic acid + 2 H+ (R05238, EC 1.2.1.3). Catalysed by aldehyde dehydrogenase (NAD+): SAR0169, SAR2210.

Name of this pathway: Chloroalkane and chloroalkene degradation - Staphylococcus aureus subsp. aureus MRSA252 (MRSA)
KEGG pathway sar00625
Class: Metabolism > Xenobiotics biodegradation and metabolism
